# Cardiolipin Biosynthesis CL(i-13:0/i-19:0/i-22:0/i-21:0) (SMP0059481, PW060420)

Organism: Homo sapiens
Category: Metabolite Pathway / Disease

## Summary
Cardiolipin (CL) is an important component of the inner mitochondrial membrane where it constitutes about 20% of the total lipid composition. It is essential for the optimal function of numerous enzymes that are involved in mitochondrial energy metabolism. (Wikipedia) Cardiolipin biosynthesis occurs mainly in the mitochondria, but there also exists an alternative synthesis route for CDP-diacylglycerol that takes place in the endoplasmic reticulum. This second route may supplement this pathway. All membrane-localized enzymes are coloured dark green in the image. First, dihydroxyacetone phosphate (or glycerone phosphate) from glycolysis is used by the cytosolic enzyme glycerol-3-phosphate dehydrogenase [NAD(+)] to synthesize sn-glycerol 3-phosphate. Second, the mitochondrial outer membrane enzyme glycerol-3-phosphate acyltransferase esterifies an acyl-group to the sn-1 position of sn-glycerol 3-phosphate to form 1-acyl-sn-glycerol 3-phosphate (lysophosphatidic acid or LPA). Third, the enzyme 1-acyl-sn-glycerol-3-phosphate acyltransferase converts LPA into phosphatidic acid (PA or 1,2-diacyl-sn-glycerol 3-phosphate) by esterifying an acyl-group to the sn-2 position of the glycerol backbone. PA is then transferred to the inner mitochondrial membrane to continue cardiolipin synthesis. Fourth, magnesium-dependent phosphatidate cytidylyltransferase catalyzes the conversion of PA into CDP-diacylglycerol. Fifth, CDP-diacylglycerol--glycerol-3-phosphate 3-phosphatidyltransferase synthesizes phosphatidylglycerophosphate (PGP). Sixth, phosphatidylglycerophosphatase and protein-tyrosine phosphatase dephosphorylates PGP to form phosphatidylglycerol (PG). Last, cardiolipin synthase catalyzes the synthesis of cardiolipin by transferring a phosphatidyl group from a second CDP-diacylglycerol to PG. It requires a divalent metal cation cofactor. Newly synthesized cardiolipins undergo remodeling, a process carried out by the enzyme tafazzin. A mutated tafazzin gene disrupts this post-synthetic remodeling and causes Barth syndrome (BTHS), an X-linked human disease (PMID: 16973164). BTHS patients seem to lack acyl specificity and consequently, many potential cardiolipin species can exist (PMID: 16226238).

## Proteins
Phosphatidate cytidylyltransferase 2 (CDS2, O95674); Cardiolipin synthase (CRLS1, Q9UJA2); CDP-diacylglycerol--glycerol-3-phosphate 3-phosphatidyltransferase, mitochondrial (PGS1, Q32NB8); Glycerol-3-phosphate acyltransferase 1, mitochondrial (GPAM, Q9HCL2); Glycerol-3-phosphate dehydrogenase [NAD(+)], cytoplasmic (GPD1, P21695); Phosphatidylglycerophosphatase and protein-tyrosine phosphatase 1 (PTPMT1, Q8WUK0); 1-acyl-sn-glycerol-3-phosphate acyltransferase epsilon (AGPAT5, Q9NUQ2)

## Metabolites
CDP-DG(i-13:0/i-19:0); CDP-DG(i-22:0/i-21:0); CL(i-13:0/i-19:0/i-22:0/i-21:0); Coenzyme A; Cytidine monophosphate; Cytidine triphosphate; Dihydroxyacetone phosphate; Glycerol 3-phosphate; Hydrogen Ion; Isononadecanoyl-CoA; Isotridecanoyl-CoA; LPA(i-13:0/0:0); NAD; NADH; PA(i-13:0/i-19:0); PG(i-13:0/i-19:0); PGP(i-13:0/i-19:0); Phosphate; Pyrophosphate; Water

## Steps
1. NADH + Dihydroxyacetone phosphate + Hydrogen Ion => NAD + Glycerol 3-phosphate; catalysed by Glycerol-3-phosphate dehydrogenase [NAD(+)], cytoplasmic (GPD1)
2. Isotridecanoyl-CoA + Glycerol 3-phosphate => Coenzyme A + LPA(i-13:0/0:0); catalysed by Glycerol-3-phosphate acyltransferase 1, mitochondrial (GPAM)
3. LPA(i-13:0/0:0) + Isononadecanoyl-CoA => Coenzyme A + PA(i-13:0/i-19:0); catalysed by 1-acyl-sn-glycerol-3-phosphate acyltransferase epsilon (AGPAT5)
4. Cytidine triphosphate + PA(i-13:0/i-19:0) => CDP-DG(i-13:0/i-19:0) + Pyrophosphate; catalysed by Phosphatidate cytidylyltransferase 2 (CDS2); EC 2.7.7.41
5. CDP-DG(i-13:0/i-19:0) + Glycerol 3-phosphate => PGP(i-13:0/i-19:0) + Cytidine monophosphate; catalysed by CDP-diacylglycerol--glycerol-3-phosphate 3-phosphatidyltransferase, mitochondrial (PGS1); EC 2.7.8.5
6. PGP(i-13:0/i-19:0) + Water => PG(i-13:0/i-19:0) + Phosphate; catalysed by Phosphatidylglycerophosphatase and protein-tyrosine phosphatase 1 (PTPMT1)
7. PG(i-13:0/i-19:0) + CDP-DG(i-22:0/i-21:0) => Cytidine monophosphate + CL(i-13:0/i-19:0/i-22:0/i-21:0); catalysed by Cardiolipin synthase (CRLS1)

## Linked pathways
Glycolysis via Dihydroxyacetone phosphate

## References
PMID 16678169, PMID 21173190, PMID 22409430, PMID 18238778, PMID 16460752, PMID 24549054, PMID 7772607, PMID 14702039, PMID 17974005